Cofactor and Prosthetic Group Biosynthesis in Escherichia coli str. K-12 substr. MG1655 (part 1 of 2)
Subsystem of eco_Lim_v7 (matthewmoore1/Limonene-Project), a genome-scale metabolic model of Escherichia coli str. K-12 substr. MG1655. It holds 218 reactions and 178 genes.
The model file names no subsystems; reactions are grouped by the subsystem or pathway that their identifiers have in BiGG, VMH, KEGG or MetaCyc, so a group may be only a fragment of its pathway.

1. acyl-carrier protein synthase, EC 2.7.8.7
   apoprotein + CoA => acyl carrier protein + H+ + Adenosine 3',5'-bisphosphate  (cytoplasm)
   Genes: acpT [b3475] or acpS [b2563]

2. 4-amino-4-deoxychorismate synthase, EC 2.6.1.85
   chorismate + L-Glutamine => 4-amino-4-deoxychorismate + L-Glutamate  (cytoplasm)
   Genes: pabA [b3360] and pabB [b1812]

3. 4-aminobenzoate synthase, EC 4.1.3.38
   4-amino-4-deoxychorismate => 4-Aminobenzoate + H+ + Pyruvate  (cytoplasm)
   Genes: pabC [b1096]

4. dihydropteroate synthase, EC 2.5.1.15
   4-Aminobenzoate + 6-hydroxymethyl-dihydropterin pyrophosphate => Dihydropteroate + Diphosphate  (cytoplasm)
   Genes: folP [b3177]

5. dihydrofolate synthase, EC 6.3.2.12, 6.3.2.17
   ATP + Dihydropteroate + L-Glutamate => ADP + 7,8-Dihydrofolate + H+ + Phosphate  (cytoplasm)
   Genes: folC [b2315]

6. dihydrofolate reductase, EC 1.5.1.3
   7,8-Dihydrofolate + H+ + NADPH <=> NADP+ + 5,6,7,8-Tetrahydrofolate  (cytoplasm)
   Genes: folM [b1606] or folA [b0048]

7. 1-deoxy-D-xylulose 5-phosphate synthase, EC 2.2.1.7
   Glyceraldehyde 3-phosphate + H+ + Pyruvate => CO2 + 1-deoxy-D-xylulose 5-phosphate  (cytoplasm)
   Genes: dxs [b0420]

8. 1-deoxy-D-xylulose reductoisomerase, EC 1.1.1.267
   1-deoxy-D-xylulose 5-phosphate + H+ + NADPH => 2-C-methyl-D-erythritol 4-phosphate + NADP+  (cytoplasm)
   Genes: dxr [b0173]

9. 2-C-methyl-D-erythritol 4-phosphate cytidylyltransferase, EC 2.7.7.60
   2-C-methyl-D-erythritol 4-phosphate + CTP + H+ => 4-(cytidine 5'-diphospho)-2-C-methyl-D-erythritol + Diphosphate  (cytoplasm)
   Genes: ispD [b2747]

10. 4-(cytidine 5'-diphospho)-2-C-methyl-D-erythritol kinase, EC 2.7.1.148
   4-(cytidine 5'-diphospho)-2-C-methyl-D-erythritol + ATP => 2-phospho-4-(cytidine 5'-diphospho)-2-C-methyl-D-erythritol + ADP + H+  (cytoplasm)
   Genes: ispE [b1208]

11. 2-C-methyl-D-erythritol 2,4-cyclodiphosphate synthase, EC 4.6.1.12
   2-phospho-4-(cytidine 5'-diphospho)-2-C-methyl-D-erythritol => 2-C-methyl-D-erythritol 2,4-cyclodiphosphate + CMP  (cytoplasm)
   Genes: ispF [b2746]

12. 2C-methyl-D-erythritol 2,4 cyclodiphosphate dehydratase
   2-C-methyl-D-erythritol 2,4-cyclodiphosphate + 2 Flavodoxin reduced + H+ => 2 flavodoxin semi oxidized + 1-hydroxy-2-methyl-2-(E)-butenyl 4-diphosphate + H2O  (cytoplasm)
   Genes: (fldB [b2895] and ispG [b2515]) or (fldA [b0684] and ispG [b2515])

13. 1-hydroxy-2-methyl-2-(E)-butenyl 4-diphosphate reductase (dmpp), EC 1.17.1.2
   1-hydroxy-2-methyl-2-(E)-butenyl 4-diphosphate + H+ + NADH => Dimethylallyl diphosphate + H2O + NAD+  (cytoplasm)
   Genes: ispH [b0029]

14. dimethylallyltranstransferase, EC 2.5.1.1
   Dimethylallyl diphosphate + Isopentenyl diphosphate => Geranyl diphosphate + Diphosphate  (cytoplasm)
   Genes: ispA [b0421]

15. geranyltranstransferase, EC 2.5.1.10
   Geranyl diphosphate + Isopentenyl diphosphate => Farnesyl diphosphate + Diphosphate  (cytoplasm)
   Genes: ispA [b0421]

16. Heme O synthase, EC 2.5.1.-
   Farnesyl diphosphate + H2O + Protoheme => Heme O + Diphosphate  (cytoplasm)
   Genes: cyoE [b0428]

17. Octaprenyl pyrophosphate synthase, EC 2.5.1.90
   Farnesyl diphosphate + 5 Isopentenyl diphosphate => all-trans-Octaprenyl diphosphate + 5 Diphosphate  (cytoplasm)
   Genes: ispB [b3187]

18. 1,4-dihydroxy-2-naphthoate octaprenyltransferase, EC 2.5.1.74
   1,4-Dihydroxy-2-naphthoate + H+ + all-trans-Octaprenyl diphosphate => 2-Demethylmenaquinol 8 + CO2 + Diphosphate  (cytoplasm)
   Genes: menA [b3930]

19. S-adenosylmethione:2-demthylmenaquinole methyltransferase (menaquinone 8), EC 2.1.1.163
   2-Demethylmenaquinol 8 + S-Adenosyl-L-methionine => S-Adenosyl-L-homocysteine + H+ + Menaquinol 8  (cytoplasm)
   Genes: ubiE [b3833]

20. Hydroxybenzoate octaprenyltransferase, EC 2.5.1.39
   4-Hydroxybenzoate + all-trans-Octaprenyl diphosphate => 3-Octaprenyl-4-hydroxybenzoate + Diphosphate  (cytoplasm)
   Genes: ubiA [b4040]

21. Octaprenyl-hydroxybenzoate decarboxylase, EC 4.1.1.98
   3-Octaprenyl-4-hydroxybenzoate + H+ => 2-Octaprenylphenol + CO2  (cytoplasm)
   Genes: ubiD [b3843] and ubiX [b2311]

22. 2-Octaprenylphenol hydroxylase
   2-Octaprenylphenol + 0.5 O2 => 2-Octaprenyl-6-hydroxyphenol  (cytoplasm)
   Genes: ubiB [b3835]

23. 2-octaprenyl-6-hydroxyphenol methylase, EC 2.1.1.222
   2-Octaprenyl-6-hydroxyphenol + S-Adenosyl-L-methionine => 2-Octaprenyl-6-methoxyphenol + S-Adenosyl-L-homocysteine + H+  (cytoplasm)
   Genes: ubiG [b2232]

24. 2-octaprenyl-6-methoxyphenol hydroxylase
   2-Octaprenyl-6-methoxyphenol + 0.5 O2 => 2-Octaprenyl-6-methoxy-1,4-benzoquinol  (cytoplasm)
   Genes: ubiH [b2907]

25. 2-Octaprenyl-6-methoxy-benzoquinol methylase, EC 2.1.1.201
   2-Octaprenyl-6-methoxy-1,4-benzoquinol + S-Adenosyl-L-methionine => 2-Octaprenyl-3-methyl-6-methoxy- 1,4-benzoquinol + S-Adenosyl-L-homocysteine + H+  (cytoplasm)
   Genes: ubiE [b3833]

26. 2-Octaprenyl-3-methyl-6-methoxy-1,4-benzoquinol hydroxylase
   2-Octaprenyl-3-methyl-6-methoxy- 1,4-benzoquinol + 0.5 O2 => 2-Octaprenyl-3-methyl-5-hydroxy-6-methoxy-1,4-benzoquinol  (cytoplasm)
   Genes: ubiF [b0662]

27. 3-Dimethylubiquinonol 3-methyltransferase, EC 2.1.1.64
   2-Octaprenyl-3-methyl-5-hydroxy-6-methoxy-1,4-benzoquinol + S-Adenosyl-L-methionine => S-Adenosyl-L-homocysteine + H+ + Ubiquinol-8  (cytoplasm)
   Genes: ubiG [b2232]

28. 2-Octaprenyl-3-methyl-6-methoxy-1,4-benzoquinol hydroxylase (anaerobic)
   2-Octaprenyl-3-methyl-6-methoxy- 1,4-benzoquinol + 2 ATP + 3 H2O + NAD+ => 2-Octaprenyl-3-methyl-5-hydroxy-6-methoxy-1,4-benzoquinol + 2 ADP + 3 H+ + NADH + 2 Phosphate  (cytoplasm)

29. 2-octaprenyl-6-methoxyphenol hydroxylase (anaerobic)
   2-Octaprenyl-6-methoxyphenol + 2 ATP + 3 H2O + NAD+ => 2-Octaprenyl-6-methoxy-1,4-benzoquinol + 2 ADP + 3 H+ + NADH + 2 Phosphate  (cytoplasm)

30. 2-Octaprenylphenol hydroxylase (anaerobic)
   2-Octaprenylphenol + 2 ATP + 3 H2O + NAD+ => 2-Octaprenyl-6-hydroxyphenol + 2 ADP + 3 H+ + NADH + 2 Phosphate  (cytoplasm)

31. Undecaprenyl diphosphate synthase, EC 2.5.1, 2.5.1.31, 2.5.1.
   Farnesyl diphosphate + 8 Isopentenyl diphosphate => 8 Diphosphate + Undecaprenyl diphosphate  (cytoplasm)
   Genes: ispU [b0174]

32. isopentenyl-diphosphate D-isomerase, EC 5.3.3.2
   Isopentenyl diphosphate <=> Dimethylallyl diphosphate  (cytoplasm)
   Genes: idi [b2889]

33. 1-hydroxy-2-methyl-2-(E)-butenyl 4-diphosphate reductase (ipdp), EC 1.17.1.2
   1-hydroxy-2-methyl-2-(E)-butenyl 4-diphosphate + H+ + NADH => H2O + Isopentenyl diphosphate + NAD+  (cytoplasm)
   Genes: ispH [b0029]

34. Pyridoxine 5'-phosphate synthase
   1-deoxy-D-xylulose 5-phosphate + NAD+ + O-Phospho-4-hydroxy-L-threonine => CO2 + 2 H2O + H+ + NADH + Pyridoxine 5'-phosphate + Phosphate  (cytoplasm)
   Genes: pdxA [b0052] and pdxJ [b2564]

35. pyridoxine 5'-phosphate oxidase (anaerboic
   NAD+ + Pyridoxine 5'-phosphate => H+ + NADH + Pyridoxal 5'-phosphate  (cytoplasm)

36. D-alanine transaminase
   D-Alanine + Pyridoxal 5'-phosphate => Pyridoxamine 5'-phosphate + Pyruvate  (cytoplasm)
   Genes: glyA [b2551] or ltaE [b0870]

37. hypothetical enyme, EC 3.1.3.74
   H2O + Pyridoxamine 5'-phosphate => Phosphate + Pyridoxamine  (cytoplasm)

38. pyridoxamine kinase, EC 2.7.1.35
   ATP + Pyridoxamine => ADP + H+ + Pyridoxamine 5'-phosphate  (cytoplasm)
   Genes: pdxK [b2418]

39. pyridoxamine 5'-phosphate oxidase, EC 1.4.3.5
   H2O + O2 + Pyridoxamine 5'-phosphate => Hydrogen peroxide + Ammonium + Pyridoxal 5'-phosphate  (cytoplasm)
   Genes: pdxH [b1638]

40. alanine transaminase
   L-Alanine + Pyridoxal 5'-phosphate => Pyridoxamine 5'-phosphate + Pyruvate  (cytoplasm)
   Genes: ltaE [b0870] or glyA [b2551]

41. Pyridoxal 5-phosphate phosphatase, EC 3.1.3.74
   H2O + Pyridoxal 5'-phosphate => Phosphate + Pyridoxal  (cytoplasm)
   Genes: cof [b0446] or yigL [b3826] or ybhA [b0766]

42. pyridoxal kinase, EC 2.7.1.35
   ATP + Pyridoxal => ADP + H+ + Pyridoxal 5'-phosphate  (cytoplasm)
   Genes: pdxY [b1636] or pdxK [b2418]

43. pyridoxine 5'-phosphate oxidase, EC 1.4.3.5
   O2 + Pyridoxine 5'-phosphate => Hydrogen peroxide + Pyridoxal 5'-phosphate  (cytoplasm)
   Genes: pdxH [b1638]

44. Pyridoxine 5-phosphate phosphatase, EC 3.1.3.74
   H2O + Pyridoxine 5'-phosphate => Phosphate + Pyridoxine  (cytoplasm)
   Genes: ybhA [b0766]

45. pyridoxine kinase, EC 2.7.1.35
   ATP + Pyridoxine => ADP + H+ + Pyridoxine 5'-phosphate  (cytoplasm)
   Genes: pdxK [b2418]

46. thiazole phosphate synthesis
   ATP + dehydroglycine + 1-deoxy-D-xylulose 5-phosphate + H+ + IscS with bound sulfur + NADPH => 4-Methyl-5-(2-phosphoethyl)-thiazole + AMP + CO2 + 2 H2O + IscS sulfur acceptor protein + NADP+ + Diphosphate  (cytoplasm)
   Genes: iscS [b2530] and thiF [b3992] and thiH [b3990] and thiI [b0423] and thiS [b4407]

47. thiamine-phosphate diphosphorylase, EC 2.5.1.3
   2-Methyl-4-amino-5-hydroxymethylpyrimidine diphosphate + 4-Methyl-5-(2-phosphoethyl)-thiazole + H+ => Diphosphate + Thiamin monophosphate  (cytoplasm)
   Genes: thiE [b3993]

48. thiamine-phosphate kinase, EC 2.7.4.16
   ATP + Thiamin monophosphate => ADP + Thiamine diphosphate  (cytoplasm)
   Genes: thiL [b0417]

49. thiamin pyrophosphatase, EC 3.6.1, 3.6.1.-, 3.6.1.15
   H2O + Thiamine diphosphate => H+ + Phosphate + Thiamin monophosphate  (cytoplasm)
   Genes: nudJ [b1134]

50. ThDP adenylyl transferase, EC 2.7.7
   ADP + H+ + Thiamine diphosphate => adenosine thiamine triphosphate + Phosphate  (cytoplasm)

51. ISC Cysteine desulfuration
   L-Cysteine + IscS sulfur acceptor protein => L-Alanine + IscS with bound sulfur  (cytoplasm)
   Genes: iscS [b2530]

52. 8-amino-7-oxononanoate synthase, EC 2.3.1.47
   L-Alanine + Pimeloyl-[acyl-carrier protein] => 8-Amino-7-oxononanoate + acyl carrier protein + CO2  (cytoplasm)
   Genes: bioF [b0776]

53. adenosylmethionine-8-amino-7-oxononanoate transaminase, EC 2.6.1.62
   8-Amino-7-oxononanoate + S-Adenosyl-L-methionine <=> S-Adenosyl-4-methylthio-2-oxobutanoate + 7,8-Diaminononanoate  (cytoplasm)
   Genes: bioA [b0774]

54. dethiobiotin synthase, EC 6.3.3.3
   ATP + CO2 + 7,8-Diaminononanoate => ADP + Dethiobiotin + 3 H+ + Phosphate  (cytoplasm)
   Genes: bioD [b0778]

55. Biotin synthase
   [2Fe-2S] iron-sulfur cluster + S-Adenosyl-L-methionine + Dethiobiotin => [2Fe-1S] desulfurated iron-sulfur cluster + Biotin + 5'-Deoxyadenosine + H+ + L-Methionine  (cytoplasm)
   Genes: bioB [b0775]

56. ISC [2Fe-2S] regeneration
   [2Fe-1S] desulfurated iron-sulfur cluster + IscS with bound sulfur + IscU scaffold protein => 4 H+ + IscS sulfur acceptor protein + IscU with bound [2Fe-2S] cluster  (cytoplasm)
   Genes: iscS [b2530] and iscU [b2529]

57. ISC [2Fe-2S] Synthesis II
   FADH2 + 2 Fe2+ + 2 IscS with bound sulfur + IscU with bound [2Fe-2S] cluster => FAD + 6 H+ + 2 IscS sulfur acceptor protein + IscU with two bound [2Fe-2S] clusters  (cytoplasm)
   Genes: cyaY [b3807] and iscS [b2530] and iscU [b2529]

58. ISC [4Fe-4S] Reduction
   FADH2 + 2 H+ + IscU with two bound [2Fe-2S] clusters => FAD + IscU with bound [4Fe-4S] cluster  (cytoplasm)
   Genes: iscU [b2529]

59. ISC [4Fe-4S] Transfer
   4 H+ + IscU with bound [4Fe-4S] cluster => [4Fe-4S] iron-sulfur cluster + IscU scaffold protein  (cytoplasm)
   Genes: iscA [b2528] and iscU [b2529]

60. iron-sulfur cluster damage (peroxide, spontaneous)
   2 [4Fe-4S] iron-sulfur cluster + Hydrogen peroxide + 2 H+ => 2 [3Fe-4S] damaged iron-sulfur cluster + 2 Fe3+ + 2 H2O  (cytoplasm)
   Genes: none (spontaneous)

61. iron-sulfur cluster repair
   [3Fe-4S] damaged iron-sulfur cluster + Fe2+ => [4Fe-4S] iron-sulfur cluster  (cytoplasm)
   Genes: ytfE [b4209]

62. iron-sulfur cluster damage (nitrous oxide, spontaneous)
   2 [4Fe-4S] iron-sulfur cluster + 2 H+ + 2 Nitric oxide => 2 [3Fe-4S] damaged iron-sulfur cluster + 2 Fe3+ + H2O + Nitrous oxide  (cytoplasm)
   Genes: none (spontaneous)

63. Fe(III) reduction
   FADH2 + 2 Fe3+ => FAD + 2 Fe2+ + 2 H+  (cytoplasm)
   Genes: fre [b3844]

64. Ferrochelatase, EC 4.99.1.1
   Fe2+ + Protoporphyrin => 2 H+ + Protoheme  (cytoplasm)
   Genes: hemH [b0475]

65. ISC [2Fe-2S] Synthesis
   FADH2 + 2 Fe2+ + 2 IscS with bound sulfur + IscU scaffold protein => FAD + 6 H+ + 2 IscS sulfur acceptor protein + IscU with bound [2Fe-2S] cluster  (cytoplasm)
   Genes: cyaY [b3807] and iscS [b2530] and iscU [b2529]

66. ISC [2Fe-2S] Transfer
   4 H+ + IscU with bound [2Fe-2S] cluster => [2Fe-2S] iron-sulfur cluster + IscU scaffold protein  (cytoplasm)
   Genes: iscA [b2528] and iscU [b2529]

67. SUF [2Fe-2S] Synthesis
   ATP + FADH2 + 2 Fe2+ + H2O + SufBCD scaffold complex + 2 SufSE with bound sulfur => ADP + FAD + 7 H+ + Phosphate + SufBCD with bound [2Fe-2S] cluster + 2 SufSE sulfur acceptor complex  (cytoplasm)
   Genes: cyaY [b3807] and sufB [b1683] and sufC [b1682] and sufD [b1681] and sufE [b1679] and sufS [b1680]

68. SUF [2Fe-2S] Synthesis II
   ATP + FADH2 + 2 Fe2+ + H2O + SufBCD with bound [2Fe-2S] cluster + 2 SufSE with bound sulfur => ADP + FAD + 7 H+ + Phosphate + SufBCD with two bound [2Fe-2S] clusters + 2 SufSE sulfur acceptor complex  (cytoplasm)
   Genes: cyaY [b3807] and sufB [b1683] and sufC [b1682] and sufD [b1681] and sufE [b1679] and sufS [b1680]

69. SUF [4Fe-4S] Reduction
   FADH2 + 2 H+ + SufBCD with two bound [2Fe-2S] clusters => FAD + SufBCD with bound [4Fe-4S] cluster  (cytoplasm)
   Genes: sufB [b1683] and sufC [b1682] and sufD [b1681]

70. SUF [4Fe-4S] Transfer
   4 H+ + SufBCD with bound [4Fe-4S] cluster => [4Fe-4S] iron-sulfur cluster + SufBCD scaffold complex  (cytoplasm)
   Genes: sufA [b1684] and sufB [b1683] and sufC [b1682] and sufD [b1681]

71. Lipoate synthase
   [4Fe-4S] iron-sulfur cluster + 2 S-Adenosyl-L-methionine + H+ + NAD+ + octanoate (protein bound) => [2Fe-2S] iron-sulfur cluster + 2 5'-Deoxyadenosine + 2 Fe2+ + lipoate (protein bound) + 2 L-Methionine + NADH  (cytoplasm)
   Genes: lipA [b0628]

72. 5'-deoxyadenosine nuclosidase
   5'-Deoxyadenosine + H2O => 5'-deoxyribose + Adenine  (cytoplasm)
   Genes: mtn [b0159]

73. sirohydrochlorin ferrochelatase, EC 4.99.1.4
   Fe2+ + sirohydrochlorin => 3 H+ + Siroheme  (cytoplasm)
   Genes: cysG [b3368]

74. SUF [2Fe-2S] regeneration
   [2Fe-1S] desulfurated iron-sulfur cluster + ATP + H2O + SufBCD scaffold complex + SufSE with bound sulfur => ADP + 5 H+ + Phosphate + SufBCD with bound [2Fe-2S] cluster + SufSE sulfur acceptor complex  (cytoplasm)
   Genes: sufB [b1683] and sufC [b1682] and sufD [b1681] and sufE [b1679] and sufS [b1680]

75. SUF [2Fe-2S] Transfer
   4 H+ + SufBCD with bound [2Fe-2S] cluster => [2Fe-2S] iron-sulfur cluster + SufBCD scaffold complex  (cytoplasm)
   Genes: sufA [b1684] and sufB [b1683] and sufC [b1682] and sufD [b1681]

76. SUF Cysteine desulfuration
   L-Cysteine + SufSE sulfur acceptor complex => L-Alanine + SufSE with bound sulfur  (cytoplasm)
   Genes: sufE [b1679] and sufS [b1680]

77. MoaD sulfuration (nadh, assumed)
   IscS with bound sulfur + MoaD Protein with bound AMP + NADH => AMP + IscS sulfur acceptor protein + MoaD Protein with thiocarboxylate + NAD+  (cytoplasm)
   Genes: iscS [b2530] and moaD [b0784]

78. molybdopterin synthase
   cyclic pyranopterin monophosphate + Cu2+ + 2 MoaD Protein with thiocarboxylate => 5 H+ + 2 MoaD Protein with carboxylate + molybdopterin  (cytoplasm)
   Genes: moaD [b0784] and moaE [b0785]

79. molybdopterin synthase sulfurylase
   ATP + H+ + MoaD Protein with carboxylate => MoaD Protein with bound AMP + Diphosphate  (cytoplasm)
   Genes: moeB [b0826]

80. molybdopterin adenylyltransferase, EC 2.7.7.75
   ATP + H+ + molybdopterin => adenylated molybdopterin + Diphosphate  (cytoplasm)
   Genes: mog [b0009]

81. bis-molybdenum cofactor synthase
   molybdenum cofactor + adenylated molybdopterin => AMP + bis-molybdenum cofactor + Cu2+  (cytoplasm)
   Genes: moeA [b0827]

82. bis-molybdopterin guanine dinucleotide synthase (single GDP)
   bis-molybdenum cofactor + GTP + H+ => bis-molybdopterin mono-guanine dinucleotide + Diphosphate  (cytoplasm)
   Genes: mobA [b3857] or (mobA [b3857] and mobB [b3856])

83. bis-molybdopterin guanine dinucleotide synthase
   bis-molybdopterin mono-guanine dinucleotide + GTP + H+ => bis-molybdopterin guanine dinucleotide + Diphosphate  (cytoplasm)
   Genes: mobA [b3857] or (mobA [b3857] and mobB [b3856])

84. tungsten bispterin cofactor synthase
   adenylated molybdopterin + tungsten binding cofactor => AMP + tungsten bispterin cofactor + Cu2+  (cytoplasm)
   Genes: moeA [b0827]

85. tungsten bispterin guanine dinucleotide synthase (single GDP)
   tungsten bispterin cofactor + GTP + H+ => tungsten bispterin cofactor mono-guanine dinucleotide + Diphosphate  (cytoplasm)
   Genes: mobA [b3857] or (mobA [b3857] and mobB [b3856])

86. tungsten bispterin guanine dinucleotide synthase
   tungsten bispterin cofactor mono-guanine dinucleotide + GTP + H+ => tungsten bispterin cofactor guanine dinucleotide + Diphosphate  (cytoplasm)
   Genes: mobA [b3857] or (mobA [b3857] and mobB [b3856])

87. molybdenum cofactor synthase
   2 H+ + Molybdate + adenylated molybdopterin => AMP + Cu2+ + H2O + molybdenum cofactor  (cytoplasm)
   Genes: moeA [b0827]

88. molybdopterin cytidine dinucleotide synthase
   CTP + H+ + molybdenum cofactor => molybdopterin cytosine dinucleotide + Diphosphate  (cytoplasm)
   Genes: mocA [b2877]

89. molybdopterin guanine dinucleotide synthase
   GTP + H+ + molybdenum cofactor => molybdopterin guanine dinucleotide + Diphosphate  (cytoplasm)
   Genes: mobA [b3857] or (mobA [b3857] and mobB [b3856])

90. tungsten pterin cofactor synthase
   2 H+ + adenylated molybdopterin + tungstate => AMP + Cu2+ + H2O + tungsten binding cofactor  (cytoplasm)
   Genes: moeA [b0827]

91. gamma-glutamylcysteine synthetase, EC 6.3.2.2
   ATP + L-Cysteine + L-Glutamate => ADP + gamma-L-Glutamyl-L-cysteine + H+ + Phosphate  (cytoplasm)
   Genes: gshA [b2688]

92. glutathione synthetase, EC 6.3.2.3
   ATP + gamma-L-Glutamyl-L-cysteine + Glycine => ADP + Reduced glutathione + H+ + Phosphate  (cytoplasm)
   Genes: gshB [b2947]

93. formaldehyde glutathione ligase (spontaneous), EC 4.4.1.22
   Formaldehyde + Reduced glutathione <=> hydroxymethylglutathione  (cytoplasm)
   Genes: none (spontaneous)

94. formaldehyde dehydrogenase, EC 1.1.1, 1.1.1.284
   hydroxymethylglutathione + NAD+ <=> S-Formylglutathione + H+ + NADH  (cytoplasm)
   Genes: frmA [b0356]

95. S-Formylglutathione hydralase, EC 3.1.2.12
   S-Formylglutathione + H2O => Formate + Reduced glutathione + H+  (cytoplasm)
   Genes: yeiG [b2154] or frmB [b0355]

96. glutathione oxidoreductase, EC 1.8.1.7
   Oxidized glutathione + H+ + NADPH <=> 2 Reduced glutathione + NADP+  (cytoplasm)
   Genes: gor [b3500]

97. Glutamyl-tRNA synthetase, EC 6.1.1, 6.1.1.17, 6.1.1.24
   ATP + L-Glutamate + tRNA (Glu) => AMP + L-Glutamyl-tRNA(Glu) + Diphosphate  (cytoplasm)
   Genes: gltX [b2400]

98. glutamyl-tRNA reductase, EC 1.2.1.70
   L-Glutamyl-tRNA(Glu) + H+ + NADPH => L-Glutamate 1-semialdehyde + NADP+ + tRNA (Glu)  (cytoplasm)
   Genes: hemA [b1210]

99. glutamate-1-semialdehyde aminotransferase, EC 5.4.3.8
   L-Glutamate 1-semialdehyde <=> 5-Amino-4-oxopentanoate  (cytoplasm)
   Genes: hemL [b0154]

100. porphobilinogen synthase, EC 4.2.1.24
   2 5-Amino-4-oxopentanoate => 2 H2O + H+ + Porphobilinogen  (cytoplasm)
   Genes: hemB [b0369]

101. hydroxymethylbilane synthase, EC 2.5.1.61, 4.3.1.8
   H2O + 4 Porphobilinogen => Hydroxymethylbilane + 4 Ammonium  (cytoplasm)
   Genes: hemC [b3805]

102. uroporphyrinogen-III synthase, EC 4.2.1.75
   Hydroxymethylbilane => H2O + Uroporphyrinogen III  (cytoplasm)
   Genes: hemD [b3804]

103. uroporphyrinogen methyltransferase, EC 2.1.1.107
   2 S-Adenosyl-L-methionine + Uroporphyrinogen III => 2 S-Adenosyl-L-homocysteine + dihydrosirohydrochlorin + H+  (cytoplasm)
   Genes: hemX [b3803] or cysG [b3368]

104. sirohydrochlorin dehydrogenase (NAD), EC 1.3.1.76
   dihydrosirohydrochlorin + NAD+ => H+ + NADH + sirohydrochlorin  (cytoplasm)
   Genes: cysG [b3368]